AGORA2 Streptococcus agalactiae FSL S3 128: Propanoate metabolism
Organism: Streptococcus agalactiae FSL S3 128
9 reactions and 17 genes.

1. 2-Hydroxybutyrate:NAD+ Oxidoreductase, EC 1.1.1.27
   2-Hydroxybutyrate + NAD+ <=> 2-Oxobutanoate + H+ + NADH  (cytosol)
   Genes: SAG0033_RS0102130 or WP_000197053.1 or SAG0033_RS0109465 or QOR44_RS04470 [WP_000127487.1]

2. 2-Oxobutanoate formate lyase, EC 2.3.1.54
   2-Oxobutanoate + CoA => Formate + Propanoyl-CoA  (cytosol)
   Genes: SAG0033_RS0101120 or SAG0033_RS0106595

3. Phosphate acetyltransferase, EC 2.3.1.8
   phosphate + Propanoyl-CoA => CoA + Propanoyl phosphate  (cytosol)
   Genes: WP_032455489.1 or SAG0033_RS0108540

4. Propionate kinase, EC 2.7.2.1
   ADP + Propanoyl phosphate <=> ATP + Propionate  (cytosol)
   Genes: WP_000047534.1 or SAG0033_RS0111275

5. S 2 Methyl 3 oxopropanoyl CoA pyruvate carboxyltransferase
   (S)-methylmalonyl-CoA(5-) + Pyruvate <=> Oxaloacetate + Propanoyl-CoA  (cytosol)
   Genes: WP_001016473.1 or SAG0033_RS0110095

6. Malonyl CoA pyruvate carboxytransferase
   Malonyl-CoA + Pyruvate <=> Acetyl-CoA + Oxaloacetate  (cytosol)
   Genes: WP_001016473.1 or SAG0033_RS0110095

7. Acetoacetyl Coenzyme A:Acetate Coa-Transferase, EC 6.2.1.16
   Acetoacetate + ATP + CoA => Acetoacetyl-CoA + AMP + Diphosphate  (cytosol)
   Genes: (WP_000894041.1 or SAG0033_RS0110890) and unknown gene

8. ATP:branched-chain-fatty-acid 1-phosphotransferase
   ATP + H+ + Isobutyrate, 2-Methylpropanoate <=> 2-Methylpropanoyl phosphate + ADP  (cytosol)
   Genes: WP_000869692.1

9. 3-Oxopropanoate:NADP+ oxidoreductase (decarboxylating, CoA-acetylating)
   CoA + 3-oxopropanoate + NADP+ <=> H+ + Malonyl-CoA + NADPH  (cytosol)
   Genes: SAG0033_RS0110130 or WP_000542446.1